Pathway: Folate transport and metabolism - Bacillus anthracis Ames
KEGG pathway ban04981
Organism: Bacillus anthracis Ames (Prokaryotes > Bacteria > Bacilli > Bacillus)
Genes are placed on KEGG's reference pathway by orthology. The organism may not use every step.
Class: Organismal Systems > Digestive system

## Genes
* BA_4489: 5-formyltetrahydrofolate cyclo-ligase [K01934; EC 6.3.3.2]
* dfrA (BA_2237): dihydrofolate reductase [K00287; EC 1.5.1.3]
* glyA (BA_5558): glycine hydroxymethyltransferase [K00600; EC 2.1.2.1]
* thyA (BA_2236): thymidylate synthase [K00560; EC 2.1.1.45]
* metH (BA_4478): 5-methyltetrahydrofolate--homocysteine methyltransferase [K00548; EC 2.1.1.13]
